# Taurine and hypotaurine metabolism - Sphingomonas sp. NIC1
KEGG pathway snj00430
Organism: Sphingomonas sp. NIC1 (Prokaryotes > Bacteria > Alphaproteobacteria > Sphingomonas)
Derived from the reference map by orthology, which does not show that the pathway is active here.
Class: Metabolism > Metabolism of other amino acids

## Reactions
  L-Glutamate => 2-Oxoglutarate. L-Glutamate + NAD+ + H2O <=> 2-Oxoglutarate + Ammonia + NADH + H+ (R00243, EC 1.4.1.2). Catalysed by glutamate dehydrogenase: A7E77_10880.
  Taurine => 5-L-Glutamyl-taurine. (5-L-Glutamyl)-peptide + Taurine <=> Peptide + 5-L-Glutamyl-taurine (R01687, EC 2.3.2.2). Catalysed by gamma-glutamyltranspeptidase / glutathione hydrolase: A7E77_04335, A7E77_13110.
  L-Alanine <=> Pyruvate. L-Alanine + NAD+ + H2O <=> Pyruvate + Ammonia + NADH + H+ (R00396, EC 1.4.1.1). Catalysed by alanine dehydrogenase: A7E77_12170.
